One subsystem of Path2Models BMID000000141578, a genome-scale metabolic model of Anaeromyxobacter dehalogenans (strain 2CP-C): 1 reaction and 1 gene.
The model assigns no subsystems; reactions are grouped by the KEGG pathway of their KEGG reaction, so a group may be only a fragment of its pathway. Arrows are two-way because the pipeline did not curate directions.

1. sedoheptulose-7-phosphate:D-glyceraldehyde-3-phosphate glycolaldehydetransferase, EC 2.2.1.-, 2.2.1.1
   sedoheptulose 7-phosphate(2-) + 1-deoxy-1-imino-D-erythrose 4-phosphate <=> 3-amino-3-deoxy-D-fructose 6-phosphate + D-ribose 5-phosphate  (intracellular)
   Genes: Adeh_0289

Subsystem: Biosynthesis of ansamycins